palmitoleate biosynthesis I (from (5Z)-dodec-5-enoate) in an organism or community that the file does not name
Subsystem of bsubtilis (hollowjellyfish0405/GEM-Analysis-gapseq-AlphaGEM-Zebrafish), a genome-scale metabolic model of an organism or community that the file does not name. It holds 62 reactions and 12 genes.

1. Dodecanoyl-[acyl-carrier protein]:malonyl-CoA C-acyltransferase(decarboxylating, oxoacyl- and enoyl-reducing) (rxn05324_c0), EC 2.3.1.86
   H+ + NADH + (2E)-Dodecenoyl-[acp] -> NAD + Dodecanoyl-ACP  (cytosol)
   Genes: sp_O07610_O07610 or sp_O31826_O31826 or sp_P23971_P23971 or sp_P94547_P94547 or sp_P96575_P96575 or sp_P54616_P54616

2. dodecanoyl-[acyl-carrier-protein]:malonyl-[acyl-carrier-protein] C-acyltransferase (decarboxylating) (rxn05345_c0), EC 2.3.1.180
   H+ + Dodecanoyl-ACP + Malonyl-acyl-carrierprotein- -> CO2 + 3-oxotetradecanoyl-acp + ACP  (cytosol)
   Genes: sp_O07610_O07610 or sp_O31826_O31826 or sp_P23971_P23971 or sp_P94547_P94547 or sp_P96575_P96575 or sp_O07600_O07600 or sp_O34340_O34340 or sp_O34746_O34746

3. (3R)-3-Hydroxytetradecanoyl-[acyl-carrier-protein]:NADP+ oxidoreductase (rxn05342_c0), EC 2.3.1.86
   NADP + HMA <-> H+ + NADPH + 3-oxotetradecanoyl-acp  (cytosol)
   Genes: sp_O07610_O07610 or sp_O31826_O31826 or sp_P23971_P23971 or sp_P94547_P94547 or sp_P96575_P96575 or sp_P51831_P51831

4. Dodecanoyl-[acyl-carrier-protein] hydrolase (rxn06556_c0), EC 3.1.2.21
   H2O + Dodecanoyl-ACP -> H+ + ACP + ddca  (cytosol)
   Genes: sp_O32220_O32220

5. (3R)-3-Hydroxybutanoyl-[acyl-carrier-protein] hydro-lyase (rxn05329_c0), EC 4.2.1.59, 4.2.1.58, 4.2.1.60, 4.2.1.61
   (R)-3-Hydroxybutanoyl-[acyl-carrier protein] -> H2O + But-2-enoyl-[acyl-carrier protein]  (cytosol)
   Genes: sp_P94584_P94584

6. Butyryl-[acyl-carrier protein]:malonyl-CoA C-acyltransferase(decarboxylating, oxoacyl- and enoyl-reducing) (rxn05322_c0), EC 2.3.1.86
   H+ + NADH + But-2-enoyl-[acyl-carrier protein] -> NAD + Butyryl-ACP  (cytosol)
   Genes: sp_O07610_O07610 or sp_O31826_O31826 or sp_P23971_P23971 or sp_P94547_P94547 or sp_P96575_P96575 or sp_P54616_P54616

7. butyryl-[acyl-carrier protein]:malonyl-[acyl-carrier-protein] C-acyltransferase (decarboxylating) (rxn05346_c0), EC 2.3.1.180
   H+ + Butyryl-ACP + Malonyl-acyl-carrierprotein- -> CO2 + 3-Oxohexanoyl-[acp] + ACP  (cytosol)
   Genes: sp_O07610_O07610 or sp_O31826_O31826 or sp_P23971_P23971 or sp_P94547_P94547 or sp_P96575_P96575 or sp_O07600_O07600 or sp_O34340_O34340 or sp_O34746_O34746

8. (3R)-3-Hydroxyhexanoyl-[acyl-carrier-protein]:NADP+ oxidoreductase (rxn05337_c0), EC 2.3.1.86
   NADP + D-3-Hydroxyhexanoyl-[acp] <-> H+ + NADPH + 3-Oxohexanoyl-[acp]  (cytosol)
   Genes: sp_O07610_O07610 or sp_O31826_O31826 or sp_P23971_P23971 or sp_P94547_P94547 or sp_P96575_P96575 or sp_P51831_P51831

9. 3-hydroxyacyl-[acyl-carrier-protein] dehydratase (n-C4:0) (rxn07981_c0), EC 4.2.1.59, 4.2.1.58, 4.2.1.60, 4.2.1.61
   (R)-3-Hydroxyacyl-[acyl-carrier protein] <-> H2O + But-2-enoyl-[acyl-carrier protein]  (cytosol)
   Genes: sp_P94584_P94584

10. (3R)-3-Hydroxybutanoyl-[acyl-carrier-protein] hydro-lyase (rxn05330_c0), EC 2.3.1.86
   D-3-Hydroxyhexanoyl-[acp] <-> H2O + (2E)-Hexenoyl-[acp]  (cytosol)
   Genes: sp_O07610_O07610 or sp_O31826_O31826 or sp_P23971_P23971 or sp_P94547_P94547 or sp_P96575_P96575 or sp_P94584_P94584

11. Hexanoyl-[acyl-carrier protein]:malonyl-CoA C-acyltransferase(decarboxylating, oxoacyl- and enoyl-reducing) (rxn05326_c0), EC 2.3.1.86
   H+ + NADH + (2E)-Hexenoyl-[acp] -> NAD + Hexanoyl-ACP  (cytosol)
   Genes: sp_O07610_O07610 or sp_O31826_O31826 or sp_P23971_P23971 or sp_P94547_P94547 or sp_P96575_P96575 or sp_P54616_P54616

12. hexanoyl-[acyl-carrier protein]:malonyl-[acyl-carrier-protein] C-acyltransferase (decarboxylating) (rxn05350_c0), EC 2.3.1.180
   H+ + Hexanoyl-ACP + Malonyl-acyl-carrierprotein- -> CO2 + 3-oxooctanoyl-acp + ACP  (cytosol)
   Genes: sp_O07610_O07610 or sp_O31826_O31826 or sp_P23971_P23971 or sp_P94547_P94547 or sp_P96575_P96575 or sp_O07600_O07600 or sp_O34340_O34340 or sp_O34746_O34746

13. (3R)-3-Hydroxyoctanoyl-[acyl-carrier-protein]:NADP+ oxidoreductase (rxn05341_c0), EC 2.3.1.86
   NADP + (R)-3-Hydroxyoctanoyl-[acyl-carrier protein] <-> H+ + NADPH + 3-oxooctanoyl-acp  (cytosol)
   Genes: sp_O07610_O07610 or sp_O31826_O31826 or sp_P23971_P23971 or sp_P94547_P94547 or sp_P96575_P96575 or sp_P51831_P51831

14. (3R)-3-Hydroxypalmitoyl-[acyl-carrier-protein] hydro-lyase (rxn05332_c0), EC 2.3.1.86
   R-3-hydroxypalmitoyl-acyl-carrierprotein- <-> H2O + (2E)-Hexadecenoyl-[acp]  (cytosol)
   Genes: sp_O07610_O07610 or sp_O31826_O31826 or sp_P23971_P23971 or sp_P94547_P94547 or sp_P96575_P96575 or sp_P94584_P94584

15. Hexadecanoyl-[acyl-carrier protein]:malonyl-CoA C-acyltransferase(decarboxylating, oxoacyl- and enoyl-reducing) (rxn05328_c0), EC 2.3.1.86
   H+ + NADH + (2E)-Hexadecenoyl-[acp] -> NAD + hexadecanoyl-acp  (cytosol)
   Genes: sp_O07610_O07610 or sp_O31826_O31826 or sp_P23971_P23971 or sp_P94547_P94547 or sp_P96575_P96575 or sp_P54616_P54616

16. trans hexadecenoyl-[acp] reductase (rxn08392_c0), EC 1.3.1.9
   H+ + NADH + (2E)-Hexadecenoyl-[acp] -> NAD + Palmitoyl-ACP  (cytosol)
   Genes: sp_P54616_P54616

17. 3-oxoacyl-[acyl-carrier-protein] synthase (n-C18:0) (rxn08001_c0), EC 2.3.1.179, 2.3.1.41
   H+ + Malonyl-acyl-carrierprotein- + Palmitoyl-ACP -> CO2 + ACP + 3-Oxooctadecanoyl-[acyl-carrier protein]  (cytosol)
   Genes: sp_O34340_O34340

18. 3-oxoacyl-[acyl-carrier-protein] reductase (n-C18:0) (rxn07992_c0), EC 1.1.1.100
   H+ + NADPH + 3-Oxooctadecanoyl-[acyl-carrier protein] <-> NADP + R-3-Hydroxyoctadecanoyl-acyl-carrierprotein-  (cytosol)
   Genes: sp_P51831_P51831

19. 3-hydroxyacyl-[acyl-carrier-protein] dehydratase (n-C18:0) (rxn07979_c0), EC 4.2.1.59, 4.2.1.58, 4.2.1.60, 4.2.1.61
   R-3-Hydroxyoctadecanoyl-acyl-carrierprotein- -> H2O + trans-octadec-2-enoyl-[acyl-carrier protein]  (cytosol)
   Genes: sp_P94584_P94584

20. (3R)-3-Hydroxybutanoyl-[acyl-carrier-protein] hydro-lyase (rxn05334_c0), EC 2.3.1.86
   (R)-3-Hydroxyoctanoyl-[acyl-carrier protein] -> H2O + (2E)-Octenoyl-[acp]  (cytosol)
   Genes: sp_O07610_O07610 or sp_O31826_O31826 or sp_P23971_P23971 or sp_P94547_P94547 or sp_P96575_P96575 or sp_P94584_P94584

21. Octanoyl-[acyl-carrier protein]:malonyl-CoA C-acyltransferase(decarboxylating, oxoacyl- and enoyl-reducing) (rxn05325_c0), EC 2.3.1.86
   H+ + NADH + (2E)-Octenoyl-[acp] -> NAD + Octanoyl-ACP  (cytosol)
   Genes: sp_O07610_O07610 or sp_O31826_O31826 or sp_P23971_P23971 or sp_P94547_P94547 or sp_P96575_P96575 or sp_P54616_P54616

22. Octanoyl-[acyl-carrier protein]:malonyl-[acyl-carrier-protein] C-acyltransferase (decarboxylating) (rxn05343_c0), EC 2.3.1.180
   H+ + Octanoyl-ACP + Malonyl-acyl-carrierprotein- -> CO2 + 3-oxodecanoyl-acp + ACP  (cytosol)
   Genes: sp_O07610_O07610 or sp_O31826_O31826 or sp_P23971_P23971 or sp_P94547_P94547 or sp_P96575_P96575 or sp_O07600_O07600 or sp_O34340_O34340 or sp_O34746_O34746

23. (3R)-3-Hydroxydecanoyl-[acyl-carrier-protein]:NADP+ oxidoreductase (rxn05338_c0), EC 2.3.1.86
   H+ + NADPH + 3-oxodecanoyl-acp -> NADP + (R)-3-Hydroxydecanoyl-[acyl-carrier protein]  (cytosol)
   Genes: sp_O07610_O07610 or sp_O31826_O31826 or sp_P23971_P23971 or sp_P94547_P94547 or sp_P96575_P96575 or sp_P51831_P51831

24. (3R)-3-Hydroxybutanoyl-[acyl-carrier-protein] hydro-lyase (rxn05333_c0), EC 2.3.1.86
   (R)-3-Hydroxydecanoyl-[acyl-carrier protein] <-> H2O + (2E)-Decenoyl-[acp]  (cytosol)
   Genes: sp_O07610_O07610 or sp_O31826_O31826 or sp_P23971_P23971 or sp_P94547_P94547 or sp_P96575_P96575 or sp_P94584_P94584

25. Decanoyl-[acyl-carrier protein]:malonyl-CoA C-acyltransferase(decarboxylating, oxoacyl- and enoyl-reducing) (rxn05327_c0), EC 2.3.1.86
   H+ + NADH + (2E)-Decenoyl-[acp] -> NAD + Decanoyl-ACP  (cytosol)
   Genes: sp_O07610_O07610 or sp_O31826_O31826 or sp_P23971_P23971 or sp_P94547_P94547 or sp_P96575_P96575 or sp_P54616_P54616

26. Decanoyl-[acyl-carrier protein]:malonyl-[acyl-carrier-protein] C-acyltransferase (decarboxylating) (rxn05348_c0), EC 2.3.1.180
   H+ + Decanoyl-ACP + Malonyl-acyl-carrierprotein- -> CO2 + 3-oxododecanoyl-acp + ACP  (cytosol)
   Genes: sp_O07610_O07610 or sp_O31826_O31826 or sp_P23971_P23971 or sp_P94547_P94547 or sp_P96575_P96575 or sp_O07600_O07600 or sp_O34340_O34340 or sp_O34746_O34746

27. (3R)-3-Hydroxydodecanoyl-[acyl-carrier-protein]:NADP+ oxidoreductase (rxn05340_c0), EC 2.3.1.86
   NADP + D-3-Hydroxydodecanoyl-[acp] <-> H+ + NADPH + 3-oxododecanoyl-acp  (cytosol)
   Genes: sp_O07610_O07610 or sp_O31826_O31826 or sp_P23971_P23971 or sp_P94547_P94547 or sp_P96575_P96575 or sp_P51831_P51831

28. fatty-acyl-ACP hydrolase (rxn08433_c0), EC 3.1.2.14
   H2O + Decanoyl-ACP -> H+ + ACP + Decanoate  (cytosol)

29. fatty-acyl-ACP hydrolase (rxn08438_c0), EC 3.1.2.14
   H2O + Octanoyl-ACP -> H+ + ACP + octanoate  (cytosol)

30. (3R)-3-Hydroxypalmitoyl-[acyl-carrier-protein] hydro-lyase (rxn05335_c0), EC 2.3.1.86
   HMA <-> H2O + (2E)-Tetradecenoyl-[acp]  (cytosol)
   Genes: sp_O07610_O07610 or sp_O31826_O31826 or sp_P23971_P23971 or sp_P94547_P94547 or sp_P96575_P96575 or sp_P94584_P94584

31. Tetradecanoyl-[acyl-carrier protein]:malonyl-CoA C-acyltransferase(decarboxylating, oxoacyl- and enoyl-reducing) (rxn05323_c0), EC 2.3.1.86
   H+ + NADH + (2E)-Tetradecenoyl-[acp] -> NAD + Myristoyl-ACP  (cytosol)
   Genes: sp_O07610_O07610 or sp_O31826_O31826 or sp_P23971_P23971 or sp_P94547_P94547 or sp_P96575_P96575 or sp_P54616_P54616

32. Tetradecanoyl-[acyl-carrier protein]:malonyl-[acyl-carrier-protein] C-acyltransferase (decarboxylating) (rxn05344_c0), EC 2.3.1.180
   H+ + Myristoyl-ACP + Malonyl-acyl-carrierprotein- -> CO2 + 3-oxohexadecanoyl-acp + ACP  (cytosol)
   Genes: sp_O07610_O07610 or sp_O31826_O31826 or sp_P23971_P23971 or sp_P94547_P94547 or sp_P96575_P96575 or sp_O07600_O07600 or sp_O34340_O34340 or sp_O34746_O34746

33. (3R)-3-Hydroxypalmitoyl-[acyl-carrier-protein]:NADP+ oxidoreductase (rxn05336_c0), EC 2.3.1.86
   NADP + R-3-hydroxypalmitoyl-acyl-carrierprotein- <-> H+ + NADPH + 3-oxohexadecanoyl-acp  (cytosol)
   Genes: sp_O07610_O07610 or sp_O31826_O31826 or sp_P23971_P23971 or sp_P94547_P94547 or sp_P96575_P96575 or sp_P51831_P51831

34. fatty-acyl-ACP hydrolase (rxn08434_c0), EC 3.1.2.14
   H2O + Myristoyl-ACP -> H+ + ACP + Myristic acid  (cytosol)

35. (3R)-3-Hydroxybutanoyl-[acyl-carrier protein]:NADP+ oxidoreductase (rxn05339_c0), EC 2.3.1.86
   NADP + (R)-3-Hydroxybutanoyl-[acyl-carrier protein] <-> H+ + NADPH + Acetoacetyl-ACP  (cytosol)
   Genes: sp_O07610_O07610 or sp_O31826_O31826 or sp_P23971_P23971 or sp_P94547_P94547 or sp_P96575_P96575 or sp_P51831_P51831

36. Acyl-[acyl-carrier-protein]:malonyl-[acyl-carrier-protein] C-acyltransferase (decarboxylating) (rxn05347_c0), EC 2.3.1.180
   H+ + Malonyl-acyl-carrierprotein- + Acetyl-ACP -> CO2 + Acetoacetyl-ACP + ACP  (cytosol)
   Genes: sp_O07610_O07610 or sp_O31826_O31826 or sp_P23971_P23971 or sp_P94547_P94547 or sp_P96575_P96575 or sp_O07600_O07600 or sp_O34340_O34340 or sp_O34746_O34746

37. acyl-[acyl-carrier-protein]:NAD+ oxidoreductase (rxn05994_c0), EC 1.3.1.9
   H+ + NADH + trans-2,3-Dehydroacyl-[acyl-carrier protein] -> NAD + Acyl-[acyl-carrier protein]  (cytosol)
   Genes: sp_P54616_P54616

38. (3R)-3-Hydroxypalmitoyl-[acyl-carrier protein] hydro-lyase (rxn06698_c0), EC 4.2.1.59, 4.2.1.58, 4.2.1.60, 4.2.1.61
   R-3-hydroxypalmitoyl-acyl-carrierprotein- <-> H2O + 2-Hexadecenoyl-[acyl-carrier protein]  (cytosol)
   Genes: sp_P94584_P94584

39. rxn07579 (rxn07579_c0), EC 1.3.1.9
   H+ + NADH + (2E)-Octadecenoyl-[acp] -> NAD + Stearoyl-[acyl-carrier protein]  (cytosol)
   Genes: sp_P54616_P54616

40. RXN-9548 (rxn34724_c0), EC 3.1.2.14
   H2O + Stearoyl-[acyl-carrier protein] -> H+ + ACP + ocdca  (cytosol)

41. 3-oxoacyl-[acyl-carrier-protein] synthase (n-C12:1) (rxn07997_c0), EC 2.3.1.179, 2.3.1.41
   H+ + Malonyl-acyl-carrierprotein- + cis-dec-3-enoyl-[acyl-carrier protein] -> CO2 + ACP + 3-oxo-cis-dodec-5-enoyl-[acyl-carrier protein]  (cytosol)
   Genes: sp_O34340_O34340

42. 3-oxoacyl-[acyl-carrier-protein] reductase (n-C12:1) (rxn07987_c0), EC 1.1.1.100
   H+ + NADPH + 3-oxo-cis-dodec-5-enoyl-[acyl-carrier protein] <-> NADP + (R)-3-hydroxy-cis-dodec-5-enoyl-[acyl-carrier protein]  (cytosol)
   Genes: sp_P51831_P51831

43. 3-hydroxyacyl-[acyl-carrier-protein] dehydratase (n-C12:1) (rxn07976_c0), EC 4.2.1.59, 4.2.1.58, 4.2.1.60, 4.2.1.61
   (R)-3-hydroxy-cis-dodec-5-enoyl-[acyl-carrier protein] -> H2O + trans-3-cis-5-dodecenoyl-[acyl-carrier protein]  (cytosol)
   Genes: sp_P94584_P94584

44. enoyl-[acyl-carrier-protein] reductase (NADH) (n-C12:1) (rxn08386_c0), EC 1.3.1.9
   H+ + NADH + trans-3-cis-5-dodecenoyl-[acyl-carrier protein] <-> NAD + cis-dodec-5-enoyl-[acyl-carrier protein]  (cytosol)
   Genes: sp_P54616_P54616

45. 3-oxoacyl-[acyl-carrier-protein] synthase (n-C14:1) (rxn07998_c0), EC 2.3.1.179, 2.3.1.41
   H+ + Malonyl-acyl-carrierprotein- + cis-dodec-5-enoyl-[acyl-carrier protein] -> CO2 + ACP + 3-oxo-cis-myristol-7-eoyl-[acyl-carrier protein]  (cytosol)
   Genes: sp_O34340_O34340

46. 3-oxoacyl-[acyl-carrier-protein] reductase (n-C14:1) (rxn07989_c0), EC 1.1.1.100
   H+ + NADPH + 3-oxo-cis-myristol-7-eoyl-[acyl-carrier protein] <-> NADP + (R)-3-hydroxy-cis-myristol-7-eoyl-[acyl-carrier protein]  (cytosol)
   Genes: sp_P51831_P51831

47. 3-hydroxyacyl-[acyl-carrier-protein] dehydratase (n-C14:1) (rxn07977_c0), EC 4.2.1.59, 4.2.1.58, 4.2.1.60, 4.2.1.61
   (R)-3-hydroxy-cis-myristol-7-eoyl-[acyl-carrier protein] -> H2O + trans-3-cis-7-myristoleoyl-[acyl-carrier protein]  (cytosol)
   Genes: sp_P94584_P94584

48. enoyl-[acyl-carrier-protein] reductase (NADH) (n-C14:1) (rxn08390_c0), EC 1.3.1.9
   H+ + NADH + trans-3-cis-7-myristoleoyl-[acyl-carrier protein] <-> NAD + Tetradecenoyl-ACP  (cytosol)
   Genes: sp_P54616_P54616

49. 3-oxoacyl-[acyl-carrier-protein] synthase (n-C16:1) (rxn08000_c0), EC 2.3.1.179, 2.3.1.41
   H+ + Malonyl-acyl-carrierprotein- + Tetradecenoyl-ACP -> CO2 + ACP + 3-oxo-cis-palm-9-eoyl-[acyl-carrier protein]  (cytosol)
   Genes: sp_O34340_O34340

50. 3-oxoacyl-[acyl-carrier-protein] reductase (n-C16:1) (rxn07991_c0), EC 1.1.1.100
   H+ + NADPH + 3-oxo-cis-palm-9-eoyl-[acyl-carrier protein] <-> NADP + (R)-3-hydroxy-cis-palm-9-eoyl-[acyl-carrier protein]  (cytosol)
   Genes: sp_P51831_P51831

51. 3-hydroxyacyl-[acyl-carrier-protein] dehydratase (n-C16:1) (rxn07978_c0), EC 4.2.1.59, 4.2.1.58, 4.2.1.60, 4.2.1.61
   (R)-3-hydroxy-cis-palm-9-eoyl-[acyl-carrier protein] -> H2O + trans-3-cis-9-palmitoleoyl-[acyl-carrier protein]  (cytosol)
   Genes: sp_P94584_P94584

52. enoyl-[acyl-carrier-protein] reductase (NADH) (n-C16:1) (rxn08394_c0), EC 1.3.1.9
   H+ + NADH + trans-3-cis-9-palmitoleoyl-[acyl-carrier protein] <-> NAD + Hexadecenoyl-ACP  (cytosol)
   Genes: sp_P54616_P54616

53. 3-oxoacyl-[acyl-carrier-protein] synthase (n-C18:1) (rxn08002_c0), EC 2.3.1.179, 2.3.1.41
   H+ + Malonyl-acyl-carrierprotein- + Hexadecenoyl-ACP -> CO2 + ACP + 3-oxo-cis-vacc-11-enoyl-[acyl-carrier protein]  (cytosol)
   Genes: sp_O34340_O34340

54. 3-oxoacyl-[acyl-carrier-protein] reductase (n-C18:1) (rxn07993_c0), EC 1.1.1.100
   H+ + NADPH + 3-oxo-cis-vacc-11-enoyl-[acyl-carrier protein] <-> NADP + (R)-3-hydroxy-cis-vacc-11-enoyl-[acyl-carrier protein]  (cytosol)
   Genes: sp_P51831_P51831

55. 3-hydroxyacyl-[acyl-carrier-protein] dehydratase (n-C18:1) (rxn07980_c0), EC 4.2.1.59, 4.2.1.58, 4.2.1.60, 4.2.1.61
   (R)-3-hydroxy-cis-vacc-11-enoyl-[acyl-carrier protein] -> H2O + trans-3-cis-11-vacceoyl-[acyl-carrier protein]  (cytosol)
   Genes: sp_P94584_P94584

56. enoyl-[acyl-carrier-protein] reductase (NADH) (n-C18:1) (rxn08398_c0), EC 1.3.1.9
   H+ + NADH + trans-3-cis-11-vacceoyl-[acyl-carrier protein] <-> NAD + Octadecenoyl-ACP  (cytosol)
   Genes: sp_P54616_P54616

57. fatty-acyl-ACP hydrolase (rxn09456_c0), EC 3.1.2.14
   H2O + Octadecanoyl-ACP -> H+ + ACP + ocdca  (cytosol)

58. b-ketoacyl synthetase (Iso-C14:0) (rxn13667_c0), EC 2.3.1.179, 2.3.1.41
   12 H+ + 8 NADPH + 4 Malonyl-acyl-carrierprotein- + Iso-C6:0 ACP -> 4 H2O + 4 CO2 + 8 NADP + 4 ACP + Iso-C14:0 ACP  (cytosol)
   Genes: sp_O34340_O34340

59. b-ketoacyl synthetase (Iso-C15:0) (rxn13668_c0), EC 2.3.1.179, 2.3.1.41
   12 H+ + 8 NADPH + 4 Malonyl-acyl-carrierprotein- + Iso-C7:0 ACP -> 4 H2O + 4 CO2 + 8 NADP + 4 ACP + iso-C15:0 ACP  (cytosol)
   Genes: sp_O34340_O34340

60. b-ketoacyl synthetase (C15:0) (rxn13669_c0), EC 2.3.1.179, 2.3.1.41
   15 H+ + 10 NADPH + 5 Malonyl-acyl-carrierprotein- + Fatty Acid (n-C5:0 ACP) -> 5 H2O + 5 CO2 + 10 NADP + 5 ACP + pentadecanoyl-ACP (n-C15:0ACP)  (cytosol)
   Genes: sp_O34340_O34340

61. b-ketoacyl synthetase (Iso-C16:0) (rxn13671_c0), EC 2.3.1.179, 2.3.1.41
   15 H+ + 10 NADPH + 5 Malonyl-acyl-carrierprotein- + Iso-C6:0 ACP -> 5 H2O + 5 CO2 + 10 NADP + 5 ACP + Iso-C16:0 ACP  (cytosol)
   Genes: sp_O34340_O34340

62. b-ketoacyl synthetase (C17:0) (rxn13673_c0), EC 2.3.1.179, 2.3.1.41
   18 H+ + 12 NADPH + 6 Malonyl-acyl-carrierprotein- + Fatty Acid (n-C5:0 ACP) -> 6 H2O + 6 CO2 + 12 NADP + 6 ACP + heptadecanoyl-ACP (n-C17:0ACP)  (cytosol)
   Genes: sp_O34340_O34340

Genes: sp_O07610_O07610, sp_O31826_O31826, sp_P23971_P23971, sp_P94547_P94547, sp_P96575_P96575, sp_P54616_P54616, sp_P94584_P94584, sp_P51831_P51831, sp_O07600_O07600, sp_O34340_O34340, sp_O34746_O34746, sp_O32220_O32220